Pathway: Benzoate degradation - Pseudomonas putida W619
KEGG pathway ppw00362
Organism: Pseudomonas putida W619 (Prokaryotes > Bacteria > other Gammaproteobacteria > Pseudomonas)
The steps and any description are KEGG's general ones. This genome's genes are matched to them by orthology.
Class: Metabolism > Xenobiotics biodegradation and metabolism

[Catechol ortho-cleavage, catechol => 3-oxoadipate (module M00568, complete in this genome)]
1) Catechol => cis,cis-Muconate. Catechol + Oxygen <=> cis,cis-Muconate (R00817, EC 1.13.11.1). Catalysed by catechol 1,2-dioxygenase: PputW619_2703.
2) cis,cis-Muconate <=> (S)-5-Oxo-2,5-dihydrofuran-2-acetate (R06989, EC 5.5.1.1). Catalysed by muconate cycloisomerase: PputW619_2705.
3) (S)-5-Oxo-2,5-dihydrofuran-2-acetate <=> 2-Oxo-2,3-dihydrofuran-5-acetate (R06990, EC 5.3.3.4). Catalysed by muconolactone D-isomerase: PputW619_2704.
4) 2-Oxo-2,3-dihydrofuran-5-acetate => 3-Oxoadipate. 2-Oxo-2,3-dihydrofuran-5-acetate + H2O <=> 3-Oxoadipate (R02991, EC 3.1.1.24). Catalysed by 3-oxoadipate enol-lactonase: PputW619_1020, PputW619_4521.

[Further reactions]
* Cyclohexane-1-carboxylate => trans-4-Hydroxycyclohexanecarboxylate. Cyclohexane-1-carboxylate + 2 Reduced ferredoxin + Oxygen + 2 H+ <=> trans-4-Hydroxycyclohexanecarboxylate + 2 Oxidized ferredoxin + H2O (R13327, EC 1.14.15.40). Catalysed by ferredoxin, 2Fe-2S: PputW619_4331.
* 2-Hydroxy-2,4-pentadienoate => 4-Hydroxy-2-oxopentanoate. 2-Hydroxy-2,4-pentadienoate + H2O <=> 4-Hydroxy-2-oxopentanoate (R02601, EC 4.2.1.80). Catalysed by 2-keto-4-pentenoate hydratase: PputW619_1982, PputW619_2011.
* 4-Hydroxy-2-oxopentanoate => Acetaldehyde + Pyruvate. Acetaldehyde + Pyruvate <=> 4-Hydroxy-2-oxopentanoate (R00750, EC 4.1.3.39). Catalysed by 4-hydroxy 2-oxovalerate aldolase: PputW619_1984, PputW619_2007.
* Acetaldehyde <=> Acetyl-CoA. Acetaldehyde + CoA + NAD+ <=> Acetyl-CoA + NADH + H+ (R00228, EC 1.2.1.10). Catalysed by acetaldehyde dehydrogenase: PputW619_1983, PputW619_2008.
* 2-Hydroxymuconate semialdehyde => 2-Hydroxymuconate. 2-Hydroxymuconate semialdehyde + NAD+ + H2O <=> 2-Hydroxymuconate + NADH + H+ (R02762, EC 1.2.1.85). Catalysed by aminomuconate-semialdehyde/2-hydroxymuconate-6-semialdehyde dehydrogenase: PputW619_2012.
* 2-Hydroxymuconate <=> gamma-Oxalocrotonate (R03966, EC 5.3.2.6). Catalysed by 4-oxalocrotonate tautomerase: PputW619_2365.
* gamma-Oxalocrotonate => 2-Hydroxy-2,4-pentadienoate. gamma-Oxalocrotonate <=> 2-Hydroxy-2,4-pentadienoate + CO2 (R02602, EC 4.1.1.77). Catalysed by 2-oxo-3-hexenedioate decarboxylase: PputW619_2010.
* 3-Oxoadipyl-CoA => Succinyl-CoA + Acetyl-CoA. Succinyl-CoA + Acetyl-CoA <=> CoA + 3-Oxoadipyl-CoA (R00829, EC 2.3.1.16, 2.3.1.174). Catalysed by acetyl-CoA acyltransferase: PputW619_1653, PputW619_3344; 3-oxoadipyl-CoA thiolase: PputW619_1017, PputW619_2629.
* 3,4-Dihydroxybenzoate => 3-Carboxy-cis,cis-muconate. 3,4-Dihydroxybenzoate + Oxygen <=> 3-Carboxy-cis,cis-muconate (R01631, EC 1.13.11.3). Catalysed by protocatechuate 3,4-dioxygenase, alpha subunit: PputW619_0781; protocatechuate 3,4-dioxygenase, beta subunit: PputW619_0780.
* 3-Carboxy-cis,cis-muconate => 2-Carboxy-2,5-dihydro-5-oxofuran-2-acetate. 2-Carboxy-2,5-dihydro-5-oxofuran-2-acetate <=> 3-Carboxy-cis,cis-muconate (R03307, EC 5.5.1.2). Catalysed by 3-carboxy-cis,cis-muconate cycloisomerase: PputW619_1019.
* 2-Carboxy-2,5-dihydro-5-oxofuran-2-acetate <=> 2-Oxo-2,3-dihydrofuran-5-acetate. 2-Carboxy-2,5-dihydro-5-oxofuran-2-acetate <=> 2-Oxo-2,3-dihydrofuran-5-acetate + CO2 (R03470, EC 4.1.1.44). Catalysed by 4-carboxymuconolactone decarboxylase: PputW619_1021, PputW619_2255, PputW619_2296, PputW619_3089, PputW619_4526.
* Parapyruvate => Pyruvate. Parapyruvate <=> 2 Pyruvate (R00008, EC 4.1.3.17). Catalysed by 4-hydroxy-4-methyl-2-oxoglutarate aldolase: PputW619_2027.
* 4-Hydroxybenzoate <=> 3,4-Dihydroxybenzoate. 4-Hydroxybenzoate + Oxygen + NADPH + H+ <=> 3,4-Dihydroxybenzoate + NADP+ + H2O (R01298, EC 1.14.13.2). Catalysed by p-hydroxybenzoate 3-monooxygenase: PputW619_1946.
* 4-Hydroxybenzoyl-CoA => 4-Hydroxybenzoate. 4-Hydroxybenzoyl-CoA + H2O <=> 4-Hydroxybenzoate + CoA (R01301, EC 3.1.2.23). Catalysed by 4-hydroxybenzoyl-CoA thioesterase: PputW619_3997.
* 3-Hydroxypimeloyl-CoA => 3-Oxopimeloyl-CoA. 3-Hydroxypimeloyl-CoA + NAD+ <=> 3-Oxopimeloyl-CoA + NADH + H+ (R05305, EC 1.1.1.35). Catalysed by 3-hydroxyacyl-CoA dehydrogenase / enoyl-CoA hydratase / 3-hydroxybutyryl-CoA epimerase / enoyl-CoA isomerase: PputW619_1652.
* 3-Oxopimeloyl-CoA => Glutaryl-CoA. 3-Oxopimeloyl-CoA + CoA <=> Glutaryl-CoA + Acetyl-CoA (R05586, EC 2.3.1.16). Catalysed by acetyl-CoA acyltransferase: PputW619_1653, PputW619_3344.
* Glutaryl-CoA => Crotonoyl-CoA. Glutaryl-CoA + Electron-transferring flavoprotein <=> Crotonoyl-CoA + Reduced electron-transferring flavoprotein + CO2 (R02488, EC 1.3.8.6). Catalysed by glutaryl-CoA dehydrogenase: PputW619_5068.
* Crotonoyl-CoA => (S)-3-Hydroxybutanoyl-CoA. (S)-3-Hydroxybutanoyl-CoA <=> Crotonoyl-CoA + H2O (R03026, EC 4.2.1.17). Catalysed by enoyl-CoA hydratase: PputW619_2625, PputW619_3454; 3-hydroxyacyl-CoA dehydrogenase / enoyl-CoA hydratase / 3-hydroxybutyryl-CoA epimerase / enoyl-CoA isomerase: PputW619_1652.
* (S)-3-Hydroxybutanoyl-CoA => Acetoacetyl-CoA. (S)-3-Hydroxybutanoyl-CoA + NADP+ <=> Acetoacetyl-CoA + NADPH + H+ (R01976, EC 1.1.1.157). Catalysed by 3-hydroxybutyryl-CoA dehydrogenase: PputW619_2195, PputW619_2627, PputW619_4530.
* Acetoacetyl-CoA => Acetyl-CoA. 2 Acetyl-CoA <=> CoA + Acetoacetyl-CoA (R00238, EC 2.3.1.16, 2.3.1.9). Catalysed by acetyl-CoA C-acetyltransferase: PputW619_0803, PputW619_2050, PputW619_2196, PputW619_3456, PputW619_4582; acetyl-CoA acyltransferase: PputW619_1653, PputW619_3344.
* 2-Pyrone-4,6-dicarboxylate => (1E)-4-Oxobut-1-ene-1,2,4-tricarboxylate. 2-Pyrone-4,6-dicarboxylate + H2O <=> (1E)-4-Oxobut-1-ene-1,2,4-tricarboxylate (R04277, EC 3.1.1.57). Catalysed by 2-pyrone-4,6-dicarboxylate lactonase: PputW619_1458.
* (1E)-4-Oxobut-1-ene-1,2,4-tricarboxylate => 4-Carboxy-4-hydroxy-2-oxoadipate. 4-Carboxy-4-hydroxy-2-oxoadipate <=> (1E)-4-Oxobut-1-ene-1,2,4-tricarboxylate + H2O (R04478, EC 4.2.1.83). Catalysed by 4-oxalomesaconate hydratase: PputW619_2028.
* 4-Carboxy-4-hydroxy-2-oxoadipate <=> Oxaloacetate + Pyruvate (R00350, EC 4.1.3.17). Catalysed by 4-hydroxy-4-methyl-2-oxoglutarate aldolase: PputW619_2027.
* (1E)-4-Oxobut-1-ene-1,2,4-tricarboxylate <=> (1E,3E)-4-Hydroxybuta-1,3-diene-1,2,4-tricarboxylate (R07839, EC 5.3.2.8). Catalysed by 4-oxalomesaconate tautomerase: PputW619_2026.
* Benzoate => (1R,6S)-1,6-Dihydroxycyclohexa-2,4-diene-1-carboxylate. Benzoate + NADH + H+ + Oxygen <=> (1R,6S)-1,6-Dihydroxycyclohexa-2,4-diene-1-carboxylate + NAD+ (R05621, EC 1.14.12.10). Catalysed by benzoate/toluate 1,2-dioxygenase subunit alpha: PputW619_2710; benzoate/toluate 1,2-dioxygenase subunit beta: PputW619_2709; benzoate/toluate 1,2-dioxygenase reductase component: PputW619_2708.
* (1R,6S)-1,6-Dihydroxycyclohexa-2,4-diene-1-carboxylate => Catechol. (1R,6S)-1,6-Dihydroxycyclohexa-2,4-diene-1-carboxylate + NAD+ <=> Catechol + NADH + CO2 + H+ (R00813, EC 1.3.1.25). Catalysed by dihydroxycyclohexadiene carboxylate dehydrogenase: PputW619_2707.
* Benzoate => (1R,6S)-1,6-Dihydroxycyclohexa-2,4-diene-1-carboxylate. Benzoate + NADPH + H+ + Oxygen <=> (1R,6S)-1,6-Dihydroxycyclohexa-2,4-diene-1-carboxylate + NADP+ (R05622, EC 1.14.12.10). Catalysed by benzoate/toluate 1,2-dioxygenase subunit alpha: PputW619_2710; benzoate/toluate 1,2-dioxygenase subunit beta: PputW619_2709; benzoate/toluate 1,2-dioxygenase reductase component: PputW619_2708.

[Other genes on the map]
* PputW619_2597: 3-oxoacid CoA-transferase,
* PputW619_2596: 3-oxoacid CoA-transferase,

[Modules complete in this genome]
* Benzoate degradation, benzoate => catechol / methylbenzoate => methylcatechol (M00551)
* Catechol ortho-cleavage, catechol => 3-oxoadipate (M00568)
